A KEGG organism pathway
Organism: Streptococcus pneumoniae CGSP14 (serotype 14) (Prokaryotes > Bacteria > Bacilli > Streptococcus)
Genes are placed on KEGG's reference pathway by orthology. The organism may not use every step.

Reaction sequence 1:
Step 1: Acetyl-[acyl-carrier protein] + Malonyl-[acyl-carrier protein] => Acetoacetyl-[acp]. Acetyl-[acyl-carrier protein] + Malonyl-[acyl-carrier protein] <=> Acetoacetyl-[acp] + CO2 + Acyl-carrier protein (R04355, EC 2.3.1.179). Catalysed by 3-oxoacyl-[acyl-carrier-protein] synthase II: fabF (SPCG_0420).
Step 2: Acetoacetyl-[acp] => (3R)-3-Hydroxybutanoyl-[acyl-carrier protein]. (3R)-3-Hydroxybutanoyl-[acyl-carrier protein] + NADP+ <=> Acetoacetyl-[acp] + NADPH + H+ (R04533, EC 1.1.1.100). Catalysed by 3-oxoacyl-[acyl-carrier protein] reductase: fabG (SPCG_0419), fabG (SPCG_0742).
Step 3: (3R)-3-Hydroxybutanoyl-[acyl-carrier protein] => But-2-enoyl-[acyl-carrier protein]. (3R)-3-Hydroxybutanoyl-[acyl-carrier protein] <=> But-2-enoyl-[acyl-carrier protein] + H2O (R04428, EC 4.2.1.59). Catalysed by 3-hydroxyacyl-[acyl-carrier-protein] dehydratase: fabZ (SPCG_0422).
Step 4: But-2-enoyl-[acyl-carrier protein] => Butyryl-[acp]. Butyryl-[acp] + NAD+ <=> But-2-enoyl-[acyl-carrier protein] + NADH + H+ (R04429, EC 1.3.1.9). Catalysed by enoyl-[acyl-carrier protein] reductase II: fabK (SPCG_0417).
Step 5: Butyryl-[acp] + Malonyl-[acyl-carrier protein] => 3-Oxohexanoyl-[acp]. Butyryl-[acp] + Malonyl-[acyl-carrier protein] <=> 3-Oxohexanoyl-[acp] + CO2 + Acyl-carrier protein (R04952, EC 2.3.1.179). Catalysed by 3-oxoacyl-[acyl-carrier-protein] synthase II: fabF.
Step 6: 3-Oxohexanoyl-[acp] => (3R)-3-Hydroxyhexanoyl-[acyl-carrier protein]. (3R)-3-Hydroxyhexanoyl-[acyl-carrier protein] + NADP+ <=> 3-Oxohexanoyl-[acp] + NADPH + H+ (R04953, EC 1.1.1.100). Catalysed by 3-oxoacyl-[acyl-carrier protein] reductase: fabG.
Step 7: (3R)-3-Hydroxyhexanoyl-[acyl-carrier protein] => trans-Hex-2-enoyl-[acp]. (3R)-3-Hydroxyhexanoyl-[acyl-carrier protein] <=> trans-Hex-2-enoyl-[acp] + H2O (R04954, EC 4.2.1.59). Catalysed by 3-hydroxyacyl-[acyl-carrier-protein] dehydratase: fabZ.
Step 8: trans-Hex-2-enoyl-[acp] => Hexanoyl-[acp]. Hexanoyl-[acp] + NAD+ <=> trans-Hex-2-enoyl-[acp] + NADH + H+ (R04955, EC 1.3.1.9). Catalysed by enoyl-[acyl-carrier protein] reductase II: fabK.
Step 9: Hexanoyl-[acp] + Malonyl-[acyl-carrier protein] => 3-Oxooctanoyl-[acp]. Hexanoyl-[acp] + Malonyl-[acyl-carrier protein] <=> 3-Oxooctanoyl-[acp] + CO2 + Acyl-carrier protein (R04957, EC 2.3.1.179). Catalysed by 3-oxoacyl-[acyl-carrier-protein] synthase II: fabF.
Step 10: 3-Oxooctanoyl-[acp] => (3R)-3-Hydroxyoctanoyl-[acyl-carrier protein]. (3R)-3-Hydroxyoctanoyl-[acyl-carrier protein] + NADP+ <=> 3-Oxooctanoyl-[acp] + NADPH + H+ (R04536, EC 1.1.1.100). Catalysed by 3-oxoacyl-[acyl-carrier protein] reductase: fabG.
Step 11: (3R)-3-Hydroxyoctanoyl-[acyl-carrier protein] => trans-Oct-2-enoyl-[acp]. (3R)-3-Hydroxyoctanoyl-[acyl-carrier protein] <=> trans-Oct-2-enoyl-[acp] + H2O (R04537, EC 4.2.1.59). Catalysed by 3-hydroxyacyl-[acyl-carrier-protein] dehydratase: fabZ.
Step 12: trans-Oct-2-enoyl-[acp] => Octanoyl-[acp]. Octanoyl-[acp] + NAD+ <=> trans-Oct-2-enoyl-[acp] + NADH + H+ (R04958, EC 1.3.1.9). Catalysed by enoyl-[acyl-carrier protein] reductase II: fabK.
Step 13: Octanoyl-[acp] + Malonyl-[acyl-carrier protein] => 3-Oxodecanoyl-[acp]. Octanoyl-[acp] + Malonyl-[acyl-carrier protein] <=> 3-Oxodecanoyl-[acp] + CO2 + Acyl-carrier protein (R04960, EC 2.3.1.179). Catalysed by 3-oxoacyl-[acyl-carrier-protein] synthase II: fabF.
Step 14: 3-Oxodecanoyl-[acp] => (3R)-3-Hydroxydecanoyl-[acyl-carrier protein]. (3R)-3-Hydroxydecanoyl-[acyl-carrier protein] + NADP+ <=> 3-Oxodecanoyl-[acp] + NADPH (R04534, EC 1.1.1.100). Catalysed by 3-oxoacyl-[acyl-carrier protein] reductase: fabG.
Step 15: (3R)-3-Hydroxydecanoyl-[acyl-carrier protein] => trans-Dec-2-enoyl-[acp]. (3R)-3-Hydroxydecanoyl-[acyl-carrier protein] <=> trans-Dec-2-enoyl-[acp] + H2O (R04535, EC 4.2.1.59). Catalysed by 3-hydroxyacyl-[acyl-carrier-protein] dehydratase: fabZ.
Step 16: trans-Dec-2-enoyl-[acp] => Decanoyl-[acp]. Decanoyl-[acp] + NAD+ <=> trans-Dec-2-enoyl-[acp] + NADH + H+ (R04961, EC 1.3.1.9). Catalysed by enoyl-[acyl-carrier protein] reductase II: fabK.
Step 17: Decanoyl-[acp] + Malonyl-[acyl-carrier protein] => 3-Oxododecanoyl-[acp]. Decanoyl-[acp] + Malonyl-[acyl-carrier protein] <=> 3-Oxododecanoyl-[acp] + CO2 + Acyl-carrier protein (R04963, EC 2.3.1.179). Catalysed by 3-oxoacyl-[acyl-carrier-protein] synthase II: fabF.
Step 18: 3-Oxododecanoyl-[acp] => (3R)-3-Hydroxydodecanoyl-[acyl-carrier protein]. (3R)-3-Hydroxydodecanoyl-[acyl-carrier protein] + NADP+ <=> 3-Oxododecanoyl-[acp] + NADPH + H+ (R04964, EC 1.1.1.100). Catalysed by 3-oxoacyl-[acyl-carrier protein] reductase: fabG.
Step 19: (3R)-3-Hydroxydodecanoyl-[acyl-carrier protein] => trans-Dodec-2-enoyl-[acp]. (3R)-3-Hydroxydodecanoyl-[acyl-carrier protein] <=> trans-Dodec-2-enoyl-[acp] + H2O (R04965, EC 4.2.1.59). Catalysed by 3-hydroxyacyl-[acyl-carrier-protein] dehydratase: fabZ.
Step 20: trans-Dodec-2-enoyl-[acp] => Dodecanoyl-[acyl-carrier protein]. Dodecanoyl-[acyl-carrier protein] + NAD+ <=> trans-Dodec-2-enoyl-[acp] + NADH + H+ (R04724, EC 1.3.1.9). Catalysed by enoyl-[acyl-carrier protein] reductase II: fabK.
Step 21: Dodecanoyl-[acyl-carrier protein] + Malonyl-[acyl-carrier protein] => 3-Oxotetradecanoyl-[acp]. Dodecanoyl-[acyl-carrier protein] + Malonyl-[acyl-carrier protein] <=> 3-Oxotetradecanoyl-[acp] + CO2 + Acyl-carrier protein (R04726, EC 2.3.1.179). Catalysed by 3-oxoacyl-[acyl-carrier-protein] synthase II: fabF.
Step 22: 3-Oxotetradecanoyl-[acp] => (3R)-3-Hydroxytetradecanoyl-[acyl-carrier protein]. (3R)-3-Hydroxytetradecanoyl-[acyl-carrier protein] + NADP+ <=> 3-Oxotetradecanoyl-[acp] + NADPH + H+ (R04566, EC 1.1.1.100). Catalysed by 3-oxoacyl-[acyl-carrier protein] reductase: fabG.
Step 23: (3R)-3-Hydroxytetradecanoyl-[acyl-carrier protein] => trans-Tetradec-2-enoyl-[acp]. (3R)-3-Hydroxytetradecanoyl-[acyl-carrier protein] <=> trans-Tetradec-2-enoyl-[acp] + H2O (R04568, EC 4.2.1.59). Catalysed by 3-hydroxyacyl-[acyl-carrier-protein] dehydratase: fabZ.
Step 24: trans-Tetradec-2-enoyl-[acp] => Tetradecanoyl-[acp]. Tetradecanoyl-[acp] + NAD+ <=> trans-Tetradec-2-enoyl-[acp] + NADH + H+ (R04966, EC 1.3.1.9). Catalysed by enoyl-[acyl-carrier protein] reductase II: fabK.
Step 25: Tetradecanoyl-[acp] + Malonyl-[acyl-carrier protein] => 3-Oxohexadecanoyl-[acp]. Tetradecanoyl-[acp] + Malonyl-[acyl-carrier protein] <=> 3-Oxohexadecanoyl-[acp] + CO2 + Acyl-carrier protein (R04968, EC 2.3.1.179). Catalysed by 3-oxoacyl-[acyl-carrier-protein] synthase II: fabF.
Step 26: 3-Oxohexadecanoyl-[acp] => (3R)-3-Hydroxypalmitoyl-[acyl-carrier protein]. (3R)-3-Hydroxypalmitoyl-[acyl-carrier protein] + NADP+ <=> 3-Oxohexadecanoyl-[acp] + NADPH + H+ (R04543, EC 1.1.1.100). Catalysed by 3-oxoacyl-[acyl-carrier protein] reductase: fabG.
Step 27: (3R)-3-Hydroxypalmitoyl-[acyl-carrier protein] => trans-Hexadec-2-enoyl-[acp]. (3R)-3-Hydroxypalmitoyl-[acyl-carrier protein] <=> trans-Hexadec-2-enoyl-[acp] + H2O (R04544, EC 4.2.1.59). Catalysed by 3-hydroxyacyl-[acyl-carrier-protein] dehydratase: fabZ.
Step 28: trans-Hexadec-2-enoyl-[acp] => Hexadecanoyl-[acp]. Hexadecanoyl-[acp] + NAD+ <=> trans-Hexadec-2-enoyl-[acp] + NADH + H+ (R04969, EC 1.3.1.9). Catalysed by enoyl-[acyl-carrier protein] reductase II: fabK.

Reaction sequence 2 (genes listed for only part of it):
Step 1: Acetyl-CoA => Malonyl-CoA. ATP + Acetyl-CoA + HCO3- <=> ADP + Orthophosphate + Malonyl-CoA (R00742, EC 6.4.1.2). Catalysed by acetyl-CoA carboxylase, biotin carboxylase subunit: accC (SPCG_0423); acetyl-CoA carboxylase carboxyl transferase subunit alpha: accA (SPCG_0425); acetyl-CoA carboxylase carboxyl transferase subunit beta: accD (SPCG_0424); acetyl-CoA carboxylase biotin carboxyl carrier protein: accB (SPCG_0421).
Step 2: Malonyl-CoA => Malonyl-[acyl-carrier protein]. Malonyl-CoA + Acyl-carrier protein <=> CoA + Malonyl-[acyl-carrier protein] (R01626, EC 2.3.1.39). Catalysed by [acyl-carrier-protein] S-malonyltransferase: fabD (SPCG_0418).
Step 3: From the substrate of step 1: Acetyl-CoA => Acetyl-[acyl-carrier protein]. Reaction R01624. No gene is listed for this step.
Step 4: Acetyl-[acyl-carrier protein] + Malonyl-[acyl-carrier protein] => Acetoacetyl-[acp]. Reaction R04355 (fabF), as in step 1 of reaction sequence 1.
  Alternative to steps 3-4: Acetyl-CoA + Malonyl-[acyl-carrier protein] => Acetoacetyl-[acp]. Acetyl-CoA + Malonyl-[acyl-carrier protein] <=> Acetoacetyl-[acp] + CoA + CO2 (R10707, EC 2.3.1.180). Catalysed by 3-oxoacyl-[acyl-carrier-protein] synthase III: fabH (SPCG_0415).

Further reactions:
  Hexadecanoyl-[acp] => 3-Oxostearoyl-[acp]. Hexadecanoyl-[acp] + Malonyl-[acyl-carrier protein] <=> 3-Oxostearoyl-[acp] + Acyl-carrier protein + CO2 (R07762, EC 2.3.1.179). Catalysed by 3-oxoacyl-[acyl-carrier-protein] synthase II: fabF.
  3-Oxostearoyl-[acp] => (3R)-3-Hydroxyoctadecanoyl-[acyl-carrier protein]. 3-Oxostearoyl-[acp] + NADPH + H+ <=> (3R)-3-Hydroxyoctadecanoyl-[acyl-carrier protein] + NADP+ (R07763, EC 1.1.1.100). Catalysed by 3-oxoacyl-[acyl-carrier protein] reductase: fabG.
  (3R)-3-Hydroxyoctadecanoyl-[acyl-carrier protein] => (2E)-Octadecenoyl-[acp]. (3R)-3-Hydroxyoctadecanoyl-[acyl-carrier protein] <=> (2E)-Octadecenoyl-[acp] + H2O (R07764, EC 2.3.1.-, 4.2.1.-). Catalysed by 3-hydroxyacyl-[acyl-carrier-protein] dehydratase: fabZ.
  (2E)-Octadecenoyl-[acp] => Octadecanoyl-[acyl-carrier protein]. (2E)-Octadecenoyl-[acp] + NADH + H+ <=> Octadecanoyl-[acyl-carrier protein] + NAD+ (R07765, EC 1.3.1.9). Catalysed by enoyl-[acyl-carrier protein] reductase II: fabK.

Name of this pathway: Fatty acid metabolism - Streptococcus pneumoniae CGSP14 (serotype 14)
KEGG pathway spw01212
Class: Pathway map

Modules complete in this genome:
  Fatty acid biosynthesis, initiation (M00082)
  Fatty acid biosynthesis, elongation (M00083)
